Exchange and demand reactions in Lactobacillus jensenii
Subsystem of Lactobacillus jensenii 115-3-CHN (Tjmoutinho/Lactobacillus), a genome-scale metabolic model of Lactobacillus jensenii. It holds 90 reactions.

Boundary reactions, extracellular, both ways: L-methionine R-oxide; Pb; Glycine; H+; L-alanylglycine; ala-L-Thr-L; PPi; ala-L-glu-L; Salicin; Cd2+; GLUM; D-Fructose; Glycerol-3-phosphate; H2O; L-Glutamate; Na+; Cu2+; D-Mannitol; Cys-Gly; NH3; L-Arginine; Ornithine; Maltose; Glycerol; Gly-Met; Phosphate; L-Methionine; Zn2+; ala-L-asp-L; Sucrose; Dulcose; Gly-Phe; D-Serine; L-Serine; D-Methionine; N-Acetyl-D-glucosamine; Gly-Cys; Ursin; LACT; XAN; Gly-Gln; Sorbitol; D-Alanine; Mg; D-Mannose; Thyminose; Gly-Tyr; fe3; Co2+; L-Methionine S-oxide; Hg2+; Ala-Leu; gly-asp-L; D-Glucose; TRHL; D-Ribose; HYXN; gly-pro-L; Gly-Leu; O2; gly-glu-L; Ala-Gln; Uracil; L-Glutamine; met-L-ala-L; gly-asn-L; K+; Ala-His; Thiamin; CELB; CO2; PAN; meso-2,6-Diaminopimelate; Cl-; L-Valine; Ca2+; ocdca; Spermidine; Heme; L-Lysine; Folate; L-Tryptophan; Putrescine; Mn2+; Riboflavin; L-Isoleucine; Sulfate; Nicotinamide ribonucleotide; Menaquinone 7.
Boundary reactions, cytosol, both ways: Biomass.